One subsystem of YL58 (AGStecher/OMM12-Resource), a genome-scale metabolic model of Blautia producta: 3 reactions and 4 genes.

- H+ + Oxaloacetate -> CO2 + Pyruvate in the cytosol. oxaloacetate carboxy-lyase (pyruvate-forming) (EC 4.1.1.112, 4.1.1.3, 7.2.4.2), encoded by (QQQ92900_1 and QQQ92901_1) or QQQ91420_1 or QQQ95433_1.
- (2R)-2-hydroxy-4-oxopentanedioate <-> Pyruvate + Glyoxalate in the cytosol. D-4-Hydroxy-2-oxoglutarate glyoxylate-lyase (EC 4.1.1.112, 4.1.1.3, 7.2.4.2), encoded by QQQ92900_1 and QQQ92901_1.
- H+ + Methyloxaloacetate -> CO2 + 2-Oxobutyrate in the cytosol. methyloxaloacetate carboxy-lyase (2-oxobutanoate-forming) (EC 4.1.1.112, 4.1.1.3, 7.2.4.2), encoded by QQQ92900_1 and QQQ92901_1.

Genes: QQQ92900_1, QQQ92901_1, QQQ91420_1, QQQ95433_1

Subsystem: methylgallate degradation